AGORA2 Escherichia coli 8 2524: Benzoate degradation
Organism: Escherichia coli 8 2524
3 reactions and 2 genes.

- Coenzyme A + 3-Oxoadipyl-CoA -> Acetyl-CoA + Succinyl-CoA in the cytosol. 3-oxoadipyl-CoA thiolase (EC 2.3.1.174), no gene assigned.
- cis-1,2-dihydroxycyclohexa-3,5-diene-1-carboxylate + Nicotinamide adenine dinucleotide -> Catechol + Carbon dioxide + proton + Nicotinamide adenine dinucleotide - reduced in the cytosol. 1,2-dihydrodihydroxybenzoate dehydrogenase (EC 1.3.1.25), encoded by WP_000347633.1. MetaNetX MNXR989.
- Benzoylformate + proton <-> Benzaldehyde + Carbon dioxide in the cytosol. benzoylformate carboxy-lyase, encoded by BC58_RS14790.

Genes: WP_000347633.1, BC58_RS14790